BmicrotiRI (maureencarey/paradigm): Purine and Pyrimidine Biosynthesis
Organism: an organism or community that the file does not name
19 reactions and 17 genes.
The model file names no subsystems; reactions are grouped by the subsystem or pathway that their identifiers have in BiGG, VMH, KEGG or MetaCyc, so a group may be only a fragment of its pathway.

1. 3  5  cyclic nucleotide phosphodiesterase (PDE5)
   3 5 Cyclic CMP + H2O => CMP + H+  (cytoplasm)
   Genes: BMR1_03g01065-t32_1-p1

2. Aspartate carbamoyltransferase (ASPCT), EC 2.1.3.2
   L-Aspartate + Carbamoyl phosphate => N-Carbamoyl-L-aspartate + H+ + Phosphate  (cytoplasm)
   Genes: BMR1_01G02285-t32_1-p1 or BMR1_02g04116-t32_1-p1

3. CTP synthase (glutamine) (CTPS2), EC 6.3.4.2
   ATP + L-Glutamine + H2O + UTP => ADP + CTP + L-Glutamate + 2 H+ + Phosphate  (cytoplasm)
   Genes: BMR1_01G03155-t32_1-p1

4. Orotidine-5'-phosphate decarboxylase (OMPDC), EC 4.1.1.23
   H+ + Orotidine 5'-phosphate => CO2 + UMP  (cytoplasm)
   Genes: BMR1_03g01630-t32_1-p1

5. Dihydoorotic acid dehydrogenase (quinone8) (DHORD2)
   (S)-Dihydroorotate + Ubiquinone-8 => Orotate + Ubiquinol-8  (cytoplasm)
   Genes: BMR1_01G03490-t32_1-p1

6. 3  5  cyclic nucleotide phosphodiesterase (PDE3)
   3 5 Cyclic IMP + H2O => H+ + IMP  (cytoplasm)
   Genes: BMR1_03g01065-t32_1-p1

7. IMP dehydrogenase (IMPD), EC 1.1.1.205
   H2O + IMP + NAD+ => H+ + NADH + Xanthosine 5'-phosphate  (cytoplasm)
   Genes: BmR1_04g07590-t32_1-p1

8. GMP synthase (GMPS), EC 6.3.5.2
   ATP + Ammonium + Xanthosine 5'-phosphate => AMP + GMP + 2 H+ + Diphosphate  (cytoplasm)
   Genes: BMR1_03g04160-t32_1-p1

9. GMP reductase (GMPR), EC 1.7.1.7
   GMP + 2 H+ + NADPH => IMP + NADP+ + Ammonium  (cytoplasm)

10. Adenylosuccinate synthase (ADSS), EC 6.3.4.4
   L-Aspartate + GTP + IMP => N6-(1,2-Dicarboxyethyl)-AMP + GDP + 2 H+ + Phosphate  (cytoplasm)
   Genes: BMR1_01G03360-t32_1-p1

11. Adenylsuccinate lyase (ADSL1r), EC 4.3.2.2
   N6-(1,2-Dicarboxyethyl)-AMP => AMP + Fumarate  (cytoplasm)
   Genes: BMR1_02g02640-t32_1-p1

12. GMP synthase (GMPS2), EC 6.3.5.2
   ATP + L-Glutamine + H2O + Xanthosine 5'-phosphate => AMP + L-Glutamate + GMP + 2 H+ + Diphosphate  (cytoplasm)
   Genes: BMR1_03g04160-t32_1-p1

13. Adenylosuccinate lyase (ADSL2r), EC 4.3.2.2
   (S)-2-[5-Amino-1-(5-phospho-D-ribosyl)imidazole-4-carboxamido]succinate => 5-Amino-1-(5-Phospho-D-ribosyl)imidazole-4-carboxamide + Fumarate  (cytoplasm)
   Genes: BMR1_02g02640-t32_1-p1

14. Dihydroorotic acid (menaquinone-8) (DHORD5)
   (S)-Dihydroorotate + Menaquinone 8 => Menaquinol 8 + Orotate  (cytoplasm)
   Genes: BMR1_01G03490-t32_1-p1 or BMR1_02g00795-t32_1-p1

15. Dihydroorotase (DHORTS), EC 3.5.2.3
   (S)-Dihydroorotate + H2O => N-Carbamoyl-L-aspartate + H+  (cytoplasm)
   Genes: BMR1_01G01995-t32_1-p1 or BMR1_01G02285-t32_1-p1

16. Orotate phosphoribosyltransferase (ORPT), EC 2.4.2.10
   Orotidine 5'-phosphate + Diphosphate => Orotate + 5-Phospho-alpha-D-ribose 1-diphosphate  (cytoplasm)
   Genes: BMR1_02g02535-t32_1-p1

17. Dihydoorotic acid dehydrogenase  irreversible (DHORDi), EC 1.3.99.11
   (S)-Dihydroorotate + O2 => Hydrogen peroxide + Orotate  (cytoplasm)
   Genes: BMR1_01G03490-t32_1-p1

18. 3  5  cyclic nucleotide phosphodiesterase (PDE2), EC 3.1.4.17
   3 5 Cyclic dAMP + H2O => DAMP + H+  (cytoplasm)
   Genes: BMR1_03g01065-t32_1-p1

19. YUMP synthetase (YUMPS)
   Alpha-D-Ribose 5-phosphate + Uracil => H2O + Pseudouridine 5 phosphate C9H11N2O9P  (cytoplasm)
   Genes: BMR1_01G00360-t32_1-p1 or BMR1_01G00825-t32_1-p1 or BMR1_03g01585-t32_1-p1 or BmR1_04g07700-t32_1-p1

Genes: BmR1_04g07590-t32_1-p1, BMR1_03g01065-t32_1-p1, BMR1_03g04160-t32_1-p1, BMR1_02g02640-t32_1-p1, BMR1_01G02285-t32_1-p1, BMR1_02g04116-t32_1-p1, BMR1_01G03155-t32_1-p1, BMR1_03g01630-t32_1-p1, BMR1_01G03360-t32_1-p1, BMR1_01G03490-t32_1-p1, BMR1_02g00795-t32_1-p1, BMR1_01G01995-t32_1-p1, BMR1_02g02535-t32_1-p1, BMR1_01G00360-t32_1-p1, BMR1_01G00825-t32_1-p1, BMR1_03g01585-t32_1-p1, BmR1_04g07700-t32_1-p1